One subsystem of SRR9220474.asm1 (Gibbons-Lab/2021_microbiome_course_data), a genome-scale metabolic model of an organism or community that the file does not name: 6 reactions and 4 genes.
The model file names no subsystems; reactions are grouped by the subsystem or pathway that their identifiers have in BiGG, VMH, KEGG or MetaCyc, so a group may be only a fragment of its pathway.

- Allantoin + H2O -> Allantoate + H+ in the cytosol. Allantoinase (EC 3.5.2.5), encoded by k141_27_236.
- CO2 + H2O <-> Carbonic acid in the cytosol. Carboxylic acid dissociation, encoded by k141_7_21.
- 2 H+ [periplasm] + Nitrite [periplasm] + 3 Ubiquinol-8 [cytosol] -> 2 H2O [periplasm] + Ammonium [periplasm] + 3 Ubiquinone-8 [cytosol]. Nitrite Reductase (Ubiquinole-8, periplasm), no gene assigned.
- H2O + 2 H+ + (-)-Ureidoglycolate -> CO2 + Glyoxylate + 2 Ammonium in the cytosol. Ureidoglycolate hydrolase (EC 3.5.1.116, 3.5.3.19), no gene assigned.
- L-Glutamate + H2O + NAD+ <-> 2-Oxoglutarate + 2 H+ + NADH + Ammonia in the cytosol. Glutamate dehydrogenase (NAD) (EC 1.4.1.2, 1.4.1.3, 1.4.1.4), encoded by k141_7_15.
- 2-Oxoglutarate + 2 Reduced ferredoxin + L-Glutamine + 2 H+ -> 2 Oxidized ferredoxin + 2 L-Glutamate in the cytosol. L-glutamate ferredoxin oxidoreductase (EC 1.4.7.1), encoded by k141_26_8.

Subsystem: Nitrogen metabolism